Pathway: Biosynthesis of secondary metabolites - Aeromonas simiae (part 1 of 3)
KEGG pathway asim01110
Organism: Aeromonas simiae (Prokaryotes > Bacteria > other Gammaproteobacteria > Aeromonas)
Projected from a reference pathway through KEGG orthologs, so not all of it need apply to this organism.
Class: Pathway map

Heme biosynthesis, plants and bacteria, glutamate => heme (module M00121, complete in this genome):
1) L-Glutamate <=> L-Glutamyl-tRNA(Glu). tRNA(Glu) + L-Glutamate + ATP <=> L-Glutamyl-tRNA(Glu) + Diphosphate + AMP (R05578, EC 6.1.1.17). Catalysed by glutamyl-tRNA synthetase: gltX (FE240_02730).
2) L-Glutamyl-tRNA(Glu) <=> (S)-4-Amino-5-oxopentanoate. L-Glutamyl-tRNA(Glu) + NADPH + H+ <=> (S)-4-Amino-5-oxopentanoate + tRNA(Glu) + NADP+ (R04109, EC 1.2.1.70). Catalysed by glutamyl-tRNA reductase: hemA (FE240_13885).
3) (S)-4-Amino-5-oxopentanoate <=> 5-Aminolevulinate. 5-Aminolevulinate <=> (S)-4-Amino-5-oxopentanoate (R02272, EC 5.4.3.8). Catalysed by glutamate-1-semialdehyde 2,1-aminomutase: hemL (FE240_03790), FE240_05755.
4) 5-Aminolevulinate <=> Porphobilinogen. 2 5-Aminolevulinate <=> Porphobilinogen + 2 H2O (R00036, EC 4.2.1.24). Catalysed by porphobilinogen synthase: hemB (FE240_18760).
5) Porphobilinogen <=> Hydroxymethylbilane. 4 Porphobilinogen + H2O <=> Hydroxymethylbilane + 4 Ammonia (R00084, EC 2.5.1.61). Catalysed by hydroxymethylbilane synthase: hemC (FE240_00130).
6) Hydroxymethylbilane <=> Uroporphyrinogen III. Hydroxymethylbilane <=> Uroporphyrinogen III + H2O (R03165, EC 4.2.1.75). Catalysed by uroporphyrinogen-III synthase: FE240_00125.
7) Uroporphyrinogen III <=> Coproporphyrinogen III. Uroporphyrinogen III <=> Coproporphyrinogen III + 4 CO2 (R03197, EC 4.1.1.37). Catalysed by uroporphyrinogen decarboxylase: hemE (FE240_13740).
8) Coproporphyrinogen III <=> Protoporphyrinogen IX. Coproporphyrinogen III + Oxygen <=> Protoporphyrinogen IX + 2 CO2 + 2 H2O (R03220, EC 1.3.3.3). Catalysed by coproporphyrinogen III oxidase: hemF (FE240_16445). Alternatively: Coproporphyrinogen III + 2 S-Adenosyl-L-methionine <=> Protoporphyrinogen IX + 2 CO2 + 2 L-Methionine + 2 5'-Deoxyadenosine (R06895, EC 1.3.98.3). Catalysed by oxygen-independent coproporphyrinogen III oxidase: hemN (FE240_16420).
9) Protoporphyrinogen IX <=> Protoporphyrin. Protoporphyrinogen IX + 3 Quinone <=> Protoporphyrin + 3 Hydroquinone (R09489, EC 1.3.5.3). Catalysed by menaquinone-dependent protoporphyrinogen oxidase: hemG (FE240_18460).
10) Protoporphyrin <=> Heme. Protoporphyrin + Fe2+ <=> Heme + 2 H+ (R00310, EC 4.98.1.1). Catalysed by protoporphyrin/coproporphyrin ferrochelatase: FE240_10385.

Valine/isoleucine biosynthesis, pyruvate => valine / 2-oxobutanoate => isoleucine (module M00019, complete in this genome):
1) Pyruvate <=> (S)-2-Acetolactate. (S)-2-Acetolactate + CO2 <=> 2 Pyruvate (R00226, EC 2.2.1.6). Catalysed by acetolactate synthase I/II/III large subunit: FE240_00030, FE240_01190; acetolactate synthase I/III small subunit: ilvN (FE240_01195); acetolactate synthase II small subunit: ilvM (FE240_00025).
2) (S)-2-Acetolactate <=> 3-Hydroxy-3-methyl-2-oxobutanoic acid (R05071, EC 1.1.1.86). Catalysed by ketol-acid reductoisomerase: ilvC (FE240_18320).
3) 3-Hydroxy-3-methyl-2-oxobutanoic acid <=> (R)-2,3-Dihydroxy-3-methylbutanoate. (R)-2,3-Dihydroxy-3-methylbutanoate + NADP+ <=> 3-Hydroxy-3-methyl-2-oxobutanoic acid + NADPH + H+ (R04440, EC 1.1.1.86). Catalysed by ketol-acid reductoisomerase: ilvC.
  Alternative to steps 2-3: (S)-2-Acetolactate => (R)-2,3-Dihydroxy-3-methylbutanoate. (R)-2,3-Dihydroxy-3-methylbutanoate + NADP+ <=> (S)-2-Acetolactate + NADPH + H+ (R04439, EC 1.1.1.86). Catalysed by ketol-acid reductoisomerase: ilvC.
4) (R)-2,3-Dihydroxy-3-methylbutanoate <=> 3-Methyl-2-oxobutanoic acid. (R)-2,3-Dihydroxy-3-methylbutanoate <=> 3-Methyl-2-oxobutanoic acid + H2O (R04441, EC 4.2.1.9). Catalysed by dihydroxy-acid dehydratase: ilvD (FE240_00015).
5) 3-Methyl-2-oxobutanoic acid <=> L-Valine. L-Valine + 2-Oxoglutarate <=> 3-Methyl-2-oxobutanoic acid + L-Glutamate (R01214, EC 2.6.1.42). Catalysed by branched-chain amino acid aminotransferase: FE240_00020.
6) New starting compound: 2-Oxobutanoate <=> (S)-2-Aceto-2-hydroxybutanoate. Pyruvate + 2-Oxobutanoate <=> (S)-2-Aceto-2-hydroxybutanoate + CO2 (R08648, EC 2.2.1.6). Catalysed by acetolactate synthase I/II/III large subunit: FE240_00030, FE240_01190; acetolactate synthase I/III small subunit: ilvN; acetolactate synthase II small subunit: ilvM.
7) (S)-2-Aceto-2-hydroxybutanoate <=> (R)-3-Hydroxy-3-methyl-2-oxopentanoate (R05069, EC 1.1.1.86). Catalysed by ketol-acid reductoisomerase: ilvC.
8) (R)-3-Hydroxy-3-methyl-2-oxopentanoate <=> (R)-2,3-Dihydroxy-3-methylpentanoate. (R)-2,3-Dihydroxy-3-methylpentanoate + NADP+ <=> (R)-3-Hydroxy-3-methyl-2-oxopentanoate + NADPH + H+ (R05068, EC 1.1.1.86). Catalysed by ketol-acid reductoisomerase: ilvC.
9) (R)-2,3-Dihydroxy-3-methylpentanoate <=> (S)-3-Methyl-2-oxopentanoic acid. (R)-2,3-Dihydroxy-3-methylpentanoate <=> (S)-3-Methyl-2-oxopentanoic acid + H2O (R05070, EC 4.2.1.9). Catalysed by dihydroxy-acid dehydratase: ilvD.
10) (S)-3-Methyl-2-oxopentanoic acid <=> L-Isoleucine. L-Isoleucine + 2-Oxoglutarate <=> (S)-3-Methyl-2-oxopentanoic acid + L-Glutamate (R02199, EC 2.6.1.42). Catalysed by branched-chain amino acid aminotransferase: FE240_00020.

Histidine biosynthesis, PRPP => histidine (module M00026, complete in this genome):
1) 5-Phospho-alpha-D-ribose 1-diphosphate <=> 1-(5-Phospho-D-ribosyl)-ATP. 1-(5-Phospho-D-ribosyl)-ATP + Diphosphate <=> ATP + 5-Phospho-alpha-D-ribose 1-diphosphate (R01071, EC 2.4.2.17). Catalysed by ATP phosphoribosyltransferase: hisG (FE240_10490).
2) 1-(5-Phospho-D-ribosyl)-ATP <=> Phosphoribosyl-AMP. 1-(5-Phospho-D-ribosyl)-ATP + H2O <=> Phosphoribosyl-AMP + Diphosphate (R04035, EC 3.6.1.31). Catalysed by phosphoribosyl-AMP cyclohydrolase / phosphoribosyl-ATP pyrophosphohydrolase: FE240_10525.
3) Phosphoribosyl-AMP <=> 5-(5-Phospho-D-ribosylaminoformimino)-1-(5-phosphoribosyl)-imidazole-4-carboxamide. Phosphoribosyl-AMP + H2O <=> 5-(5-Phospho-D-ribosylaminoformimino)-1-(5-phosphoribosyl)-imidazole-4-carboxamide (R04037, EC 3.5.4.19). Catalysed by phosphoribosyl-AMP cyclohydrolase / phosphoribosyl-ATP pyrophosphohydrolase: FE240_10525.
4) 5-(5-Phospho-D-ribosylaminoformimino)-1-(5-phosphoribosyl)-imidazole-4-carboxamide <=> N-(5'-Phospho-D-1'-ribulosylformimino)-5-amino-1-(5''-phospho-D-ribosyl)-4-imidazolecarboxamide (R04640, EC 5.3.1.16). Catalysed by phosphoribosylformimino-5-aminoimidazole carboxamide ribotide isomerase: hisA (FE240_10515).
5) N-(5'-Phospho-D-1'-ribulosylformimino)-5-amino-1-(5''-phospho-D-ribosyl)-4-imidazolecarboxamide <=> D-erythro-1-(Imidazol-4-yl)glycerol 3-phosphate. N-(5'-Phospho-D-1'-ribulosylformimino)-5-amino-1-(5''-phospho-D-ribosyl)-4-imidazolecarboxamide + L-Glutamine <=> D-erythro-1-(Imidazol-4-yl)glycerol 3-phosphate + 1-(5'-Phosphoribosyl)-5-amino-4-imidazolecarboxamide + L-Glutamate (R04558, EC 4.3.2.10). Catalysed by imidazole glycerol-phosphate synthase subunit HisF: hisF (FE240_10520); imidazole glycerol-phosphate synthase subunit HisH: hisH (FE240_10510).
6) D-erythro-1-(Imidazol-4-yl)glycerol 3-phosphate <=> 3-(Imidazol-4-yl)-2-oxopropyl phosphate. D-erythro-1-(Imidazol-4-yl)glycerol 3-phosphate <=> 3-(Imidazol-4-yl)-2-oxopropyl phosphate + H2O (R03457, EC 4.2.1.19). Catalysed by imidazoleglycerol-phosphate dehydratase / histidinol-phosphatase: hisB (FE240_10505).
7) 3-(Imidazol-4-yl)-2-oxopropyl phosphate <=> L-Histidinol phosphate. L-Histidinol phosphate + 2-Oxoglutarate <=> 3-(Imidazol-4-yl)-2-oxopropyl phosphate + L-Glutamate (R03243, EC 2.6.1.9). Catalysed by histidinol-phosphate aminotransferase: hisC (FE240_10500).
8) L-Histidinol phosphate <=> L-Histidinol. L-Histidinol phosphate + H2O <=> L-Histidinol + Orthophosphate (R03013, EC 3.1.3.15). Catalysed by imidazoleglycerol-phosphate dehydratase / histidinol-phosphatase: hisB; histidinol-phosphatase: FE240_09530.
9) L-Histidinol <=> L-Histidinal. L-Histidinol + NAD+ <=> L-Histidinal + NADH + H+ (R03012, EC 1.1.1.23). Catalysed by histidinol dehydrogenase: hisD (FE240_10495).
10) L-Histidinal <=> L-Histidine. L-Histidinal + H2O + NAD+ <=> L-Histidine + NADH + H+ (R01163, EC 1.1.1.23). Catalysed by histidinol dehydrogenase: hisD.

Riboflavin biosynthesis, plants and bacteria, GTP => riboflavin/FMN/FAD (module M00125, complete in this genome):
1) GTP <=> 2,5-Diamino-6-(5-phospho-D-ribosylamino)pyrimidin-4(3H)-one. GTP + 4 H2O <=> Formate + 2,5-Diamino-6-(5-phospho-D-ribosylamino)pyrimidin-4(3H)-one + 2 Orthophosphate (R00425, EC 3.5.4.25). Catalysed by GTP cyclohydrolase II: ribA (FE240_10620); 3,4-dihydroxy 2-butanone 4-phosphate synthase / GTP cyclohydrolase II: FE240_04195.
2) 2,5-Diamino-6-(5-phospho-D-ribosylamino)pyrimidin-4(3H)-one <=> 5-Amino-6-(5'-phosphoribosylamino)uracil. 2,5-Diamino-6-(5-phospho-D-ribosylamino)pyrimidin-4(3H)-one + H2O <=> 5-Amino-6-(5'-phosphoribosylamino)uracil + Ammonia (R03459, EC 3.5.4.26). Catalysed by diaminohydroxyphosphoribosylaminopyrimidine deaminase / 5-amino-6-(5-phosphoribosylamino)uracil reductase: ribD (FE240_04185).
3) 5-Amino-6-(5'-phosphoribosylamino)uracil <=> 5-Amino-6-(5'-phospho-D-ribitylamino)uracil. 5-Amino-6-(5'-phospho-D-ribitylamino)uracil + NADP+ <=> 5-Amino-6-(5'-phosphoribosylamino)uracil + NADPH + H+ (R03458, EC 1.1.1.193). Catalysed by diaminohydroxyphosphoribosylaminopyrimidine deaminase / 5-amino-6-(5-phosphoribosylamino)uracil reductase: ribD.
4) 5-Amino-6-(5'-phospho-D-ribitylamino)uracil <=> 5-Amino-6-(1-D-ribitylamino)uracil. 5-Amino-6-(5'-phospho-D-ribitylamino)uracil + H2O <=> 5-Amino-6-(1-D-ribitylamino)uracil + Orthophosphate (R07280, EC 3.1.3.104). Catalysed by FMN hydrolase / 5-amino-6-(5-phospho-D-ribitylamino)uracil phosphatase: FE240_00175.
5) New starting compound: D-Ribulose 5-phosphate <=> L-3,4-Dihydroxybutan-2-one 4-phosphate. D-Ribulose 5-phosphate <=> L-3,4-Dihydroxybutan-2-one 4-phosphate + Formate (R07281, EC 4.1.99.12). Catalysed by 3,4-dihydroxy 2-butanone 4-phosphate synthase: ribB (FE240_05150); 3,4-dihydroxy 2-butanone 4-phosphate synthase / GTP cyclohydrolase II: FE240_04195.
6) 5-Amino-6-(1-D-ribitylamino)uracil + L-3,4-Dihydroxybutan-2-one 4-phosphate <=> 6,7-Dimethyl-8-(D-ribityl)lumazine. 5-Amino-6-(1-D-ribitylamino)uracil + L-3,4-Dihydroxybutan-2-one 4-phosphate <=> 6,7-Dimethyl-8-(D-ribityl)lumazine + 2 H2O + Orthophosphate (R04457, EC 2.5.1.78). Catalysed by 6,7-dimethyl-8-ribityllumazine synthase: ribE (FE240_04200).
7) 6,7-Dimethyl-8-(D-ribityl)lumazine <=> Riboflavin. 2 6,7-Dimethyl-8-(D-ribityl)lumazine <=> Riboflavin + 5-Amino-6-(1-D-ribitylamino)uracil (R00066, EC 2.5.1.9). Catalysed by riboflavin synthase: FE240_04190, FE240_07835.
8) Riboflavin <=> FMN. ATP + Riboflavin <=> ADP + FMN (R00549, EC 2.7.1.26). Catalysed by riboflavin kinase / FMN adenylyltransferase: ribF (FE240_15970).
9) FMN <=> FAD. ATP + FMN <=> Diphosphate + FAD (R00161, EC 2.7.7.2). Catalysed by riboflavin kinase / FMN adenylyltransferase: ribF.

Menaquinone biosynthesis, chorismate (+ polyprenyl-PP) => menaquinol (module M00116, complete in this genome):
1) Chorismate <=> Isochorismate (R01717, EC 5.4.4.2). Catalysed by menaquinone-specific isochorismate synthase: FE240_15835.
2) Isochorismate <=> 2-Succinyl-5-enolpyruvyl-6-hydroxy-3-cyclohexene-1-carboxylate. Isochorismate + 2-Oxoglutarate <=> 2-Succinyl-5-enolpyruvyl-6-hydroxy-3-cyclohexene-1-carboxylate + CO2 (R08165, EC 2.2.1.9). Catalysed by 2-succinyl-5-enolpyruvyl-6-hydroxy-3-cyclohexene-1-carboxylate synthase: FE240_15840.
3) 2-Succinyl-5-enolpyruvyl-6-hydroxy-3-cyclohexene-1-carboxylate <=> (1R,6R)-6-Hydroxy-2-succinylcyclohexa-2,4-diene-1-carboxylate. 2-Succinyl-5-enolpyruvyl-6-hydroxy-3-cyclohexene-1-carboxylate <=> (1R,6R)-6-Hydroxy-2-succinylcyclohexa-2,4-diene-1-carboxylate + Pyruvate (R08166, EC 4.2.99.20). Catalysed by 2-succinyl-6-hydroxy-2,4-cyclohexadiene-1-carboxylate synthase: menH (FE240_15845).
4) (1R,6R)-6-Hydroxy-2-succinylcyclohexa-2,4-diene-1-carboxylate <=> 2-Succinylbenzoate. 2-Succinylbenzoate + H2O <=> (1R,6R)-6-Hydroxy-2-succinylcyclohexa-2,4-diene-1-carboxylate (R04031, EC 4.2.1.113). Catalysed by o-succinylbenzoate synthase: menC (FE240_15855).
5) 2-Succinylbenzoate <=> 2-Succinylbenzoyl-CoA. ATP + 2-Succinylbenzoate + CoA <=> AMP + Diphosphate + 2-Succinylbenzoyl-CoA (R04030, EC 6.2.1.26). Catalysed by o-succinylbenzoate---CoA ligase: menE (FE240_15860).
6) 2-Succinylbenzoyl-CoA <=> 1,4-Dihydroxy-2-naphthoyl-CoA. 2-Succinylbenzoyl-CoA <=> 1,4-Dihydroxy-2-naphthoyl-CoA + H2O (R07263, EC 4.1.3.36). Catalysed by naphthoate synthase: menB (FE240_15850).
7) 1,4-Dihydroxy-2-naphthoyl-CoA <=> 1,4-Dihydroxy-2-naphthoate. 1,4-Dihydroxy-2-naphthoyl-CoA + H2O <=> 1,4-Dihydroxy-2-naphthoate + CoA (R07262, EC 3.1.2.28). Catalysed by 1,4-dihydroxy-2-naphthoyl-CoA hydrolase: FE240_09655.
8) 1,4-Dihydroxy-2-naphthoate + all-trans-Polyprenyl diphosphate <=> Demethylmenaquinol. all-trans-Polyprenyl diphosphate + 1,4-Dihydroxy-2-naphthoate <=> Demethylmenaquinol + Diphosphate + CO2 (R10757, EC 2.5.1.74). Catalysed by 1,4-dihydroxy-2-naphthoate polyprenyltransferase: FE240_15830.
9) Demethylmenaquinol <=> Menaquinol. Demethylmenaquinol + S-Adenosyl-L-methionine <=> Menaquinol + S-Adenosyl-L-homocysteine (R09736, EC 2.1.1.163). Catalysed by demethylmenaquinone methyltransferase / 2-methoxy-6-polyprenyl-1,4-benzoquinol methylase: ubiE (FE240_18725).

Ubiquinone biosynthesis, prokaryotes, chorismate (+ polyprenyl-PP) => ubiquinol (module M00117, complete in this genome):
1) Chorismate <=> 4-Hydroxybenzoate. 4-Hydroxybenzoate + Pyruvate <=> Chorismate (R01302, EC 4.1.3.40). Catalysed by chorismate lyase: FE240_17460.
2) 4-Hydroxybenzoate + all-trans-Polyprenyl diphosphate <=> 4-Hydroxy-3-polyprenylbenzoate. all-trans-Polyprenyl diphosphate + 4-Hydroxybenzoate <=> 4-Hydroxy-3-polyprenylbenzoate + Diphosphate (R05000, EC 2.5.1.39). Catalysed by 4-hydroxybenzoate polyprenyltransferase: FE240_17455.
3) 4-Hydroxy-3-polyprenylbenzoate <=> 2-Polyprenylphenol. 2-Polyprenylphenol + CO2 <=> 4-Hydroxy-3-polyprenylbenzoate (R04985, EC 4.1.1.98). Catalysed by 4-hydroxy-3-polyprenylbenzoate decarboxylase: ubiD (FE240_18075); flavin prenyltransferase: FE240_04675.
4) 2-Polyprenylphenol <=> 2-Polyprenyl-6-hydroxyphenol. 2-Polyprenylphenol + NADPH + H+ + Oxygen <=> 2-Polyprenyl-6-hydroxyphenol + NADP+ + H2O (R08768, EC 1.14.13.240). Catalysed by 2-polyprenylphenol 6-hydroxylase: FE240_10120.
5) 2-Polyprenyl-6-hydroxyphenol <=> 2-Polyprenyl-6-methoxyphenol. 2-Polyprenyl-6-hydroxyphenol + S-Adenosyl-L-methionine <=> 2-Polyprenyl-6-methoxyphenol + S-Adenosyl-L-homocysteine (R08769, EC 2.1.1.222). Catalysed by 2-polyprenyl-6-hydroxyphenyl methylase / 3-demethylubiquinone-9 3-methyltransferase: ubiG (FE240_08565).
6) 2-Polyprenyl-6-methoxyphenol <=> 2-Methoxy-6-all-trans-polyprenyl-1,4-benzoquinol. 2-Polyprenyl-6-methoxyphenol + Oxygen <=> 2-Methoxy-6-all-trans-polyprenyl-1,4-benzoquinol + H2O (R12658, EC 1.14.13.-). Catalysed by 2-octaprenyl-6-methoxyphenol hydroxylase: ubiH (FE240_10125).
7) 2-Methoxy-6-all-trans-polyprenyl-1,4-benzoquinol <=> 5-Methoxy-2-methyl-3-(all-trans-polyprenyl)benzene-1,4-diol. S-Adenosyl-L-methionine + 2-Methoxy-6-all-trans-polyprenyl-1,4-benzoquinol <=> S-Adenosyl-L-homocysteine + 5-Methoxy-2-methyl-3-(all-trans-polyprenyl)benzene-1,4-diol (R09737, EC 2.1.1.201). Catalysed by demethylmenaquinone methyltransferase / 2-methoxy-6-polyprenyl-1,4-benzoquinol methylase: ubiE.
8) 5-Methoxy-2-methyl-3-(all-trans-polyprenyl)benzene-1,4-diol <=> 3-Demethylubiquinol. 5-Methoxy-2-methyl-3-(all-trans-polyprenyl)benzene-1,4-diol + Reduced acceptor + Oxygen <=> 3-Demethylubiquinol + Acceptor + H2O (R12067, EC 1.14.99.60). Catalysed by 3-demethoxyubiquinol 3-hydroxylase: ubiF (FE240_03140).
9) 3-Demethylubiquinol <=> Ubiquinol. S-Adenosyl-L-methionine + 3-Demethylubiquinol <=> S-Adenosyl-L-homocysteine + Ubiquinol (R12657, EC 2.1.1.64). Catalysed by 2-polyprenyl-6-hydroxyphenyl methylase / 3-demethylubiquinone-9 3-methyltransferase: ubiG.

Siroheme biosynthesis, glutamyl-tRNA => siroheme (module M00846, complete in this genome):
1) L-Glutamyl-tRNA(Glu) <=> (S)-4-Amino-5-oxopentanoate. Reaction R04109 (hemA), as in step 2 of module M00121.
2) (S)-4-Amino-5-oxopentanoate <=> 5-Aminolevulinate. Reaction R02272 (hemL, FE240_05755), as in step 3 of module M00121.
3) 5-Aminolevulinate <=> Porphobilinogen. Reaction R00036 (hemB), as in step 4 of module M00121.
4) Porphobilinogen <=> Hydroxymethylbilane. Reaction R00084 (hemC), as in step 5 of module M00121.
5) Hydroxymethylbilane <=> Uroporphyrinogen III. Reaction R03165 (FE240_00125), as in step 6 of module M00121.
6) Uroporphyrinogen III <=> Precorrin 2. 2 S-Adenosyl-L-methionine + Uroporphyrinogen III <=> 2 S-Adenosyl-L-homocysteine + Precorrin 2 (R03194, EC 2.1.1.107). Catalysed by uroporphyrin-III C-methyltransferase / precorrin-2 dehydrogenase / sirohydrochlorin ferrochelatase: cobA (FE240_04560), cobA (FE240_16695); uroporphyrin-III C-methyltransferase: FE240_00120.
7) Precorrin 2 <=> Sirohydrochlorin. Precorrin 2 + NAD+ <=> Sirohydrochlorin + NADH + H+ (R03947, EC 1.3.1.76). Catalysed by uroporphyrin-III C-methyltransferase / precorrin-2 dehydrogenase / sirohydrochlorin ferrochelatase: cobA.
8) Sirohydrochlorin <=> Siroheme. Siroheme + 2 H+ <=> Fe2+ + Sirohydrochlorin (R02864, EC 4.99.1.4). Catalysed by uroporphyrin-III C-methyltransferase / precorrin-2 dehydrogenase / sirohydrochlorin ferrochelatase: cobA.

Ubiquinone biosynthesis, O2-independent, prokaryotes, chorismate (+ polyprenyl-PP) => ubiquinol (module M00989, complete in this genome):
1) Chorismate <=> 4-Hydroxybenzoate. Reaction R01302 (FE240_17460), as in step 1 of module M00117.
2) 4-Hydroxybenzoate + all-trans-Polyprenyl diphosphate <=> 4-Hydroxy-3-polyprenylbenzoate. Reaction R05000 (FE240_17455), as in step 2 of module M00117.
3) 4-Hydroxy-3-polyprenylbenzoate <=> 2-Polyprenylphenol. Reaction R04985 (ubiD, FE240_04675), as in step 3 of module M00117.
4) 2-Polyprenylphenol <=> 2-Polyprenyl-6-hydroxyphenol. 2-Polyprenylphenol + Prephenate + Acceptor <=> 2-Polyprenyl-6-hydroxyphenol + Phenylpyruvate + CO2 + Reduced acceptor (R13439, EC 1.97.1.15). Catalysed by 2-(all-trans-polyprenyl)phenol 6-hydroxylase (prephenate) UbiU: FE240_12510; 2-(all-trans-polyprenyl)phenol 6-hydroxylase (prephenate) UbiV: FE240_12515.
5) 2-Polyprenyl-6-hydroxyphenol <=> 2-Polyprenyl-6-methoxyphenol. Reaction R08769 (ubiG), as in step 5 of module M00117.
6) 2-Polyprenyl-6-methoxyphenol <=> 2-Methoxy-6-all-trans-polyprenyl-1,4-benzoquinol. 2-Polyprenyl-6-methoxyphenol + Prephenate + Acceptor <=> 2-Methoxy-6-all-trans-polyprenyl-1,4-benzoquinol + Phenylpyruvate + CO2 + Reduced acceptor (R13440, EC 1.97.1.15). Catalysed by 2-(all-trans-polyprenyl)phenol 6-hydroxylase (prephenate) UbiU: FE240_12510; 2-(all-trans-polyprenyl)phenol 6-hydroxylase (prephenate) UbiV: FE240_12515.
7) 2-Methoxy-6-all-trans-polyprenyl-1,4-benzoquinol <=> 5-Methoxy-2-methyl-3-(all-trans-polyprenyl)benzene-1,4-diol. Reaction R09737 (ubiE), as in step 7 of module M00117.
8) 5-Methoxy-2-methyl-3-(all-trans-polyprenyl)benzene-1,4-diol <=> 3-Demethylubiquinol. 5-Methoxy-2-methyl-3-(all-trans-polyprenyl)benzene-1,4-diol + Prephenate + Acceptor <=> 3-Demethylubiquinol + Phenylpyruvate + CO2 + Reduced acceptor (R13441, EC 1.97.1.15). Catalysed by 2-(all-trans-polyprenyl)phenol 6-hydroxylase (prephenate) UbiU: FE240_12510; 2-(all-trans-polyprenyl)phenol 6-hydroxylase (prephenate) UbiV: FE240_12515.
9) 3-Demethylubiquinol <=> Ubiquinol. Reaction R12657 (ubiG), as in step 9 of module M00117.

Shikimate pathway, phosphoenolpyruvate + erythrose-4P => chorismate (module M00022, complete in this genome):
1) Phosphoenolpyruvate + D-Erythrose 4-phosphate <=> 2-Dehydro-3-deoxy-D-arabino-heptonate 7-phosphate. Phosphoenolpyruvate + D-Erythrose 4-phosphate + H2O <=> 2-Dehydro-3-deoxy-D-arabino-heptonate 7-phosphate + Orthophosphate (R01826, EC 2.5.1.54). Catalysed by 3-deoxy-7-phosphoheptulonate synthase: FE240_05825, FE240_07480, aroG (FE240_09140); 3-deoxy-7-phosphoheptulonate synthase: aroF (FE240_04440).
2) 2-Dehydro-3-deoxy-D-arabino-heptonate 7-phosphate <=> 3-Dehydroquinate. 2-Dehydro-3-deoxy-D-arabino-heptonate 7-phosphate <=> 3-Dehydroquinate + Orthophosphate (R03083, EC 4.2.3.4). Catalysed by 3-dehydroquinate synthase: aroB (FE240_02305).
3) 3-Dehydroquinate <=> 3-Dehydroshikimate. 3-Dehydroquinate <=> 3-Dehydroshikimate + H2O (R03084, EC 4.2.1.10). Catalysed by 3-dehydroquinate dehydratase II: aroQ (FE240_04750).
4) 3-Dehydroshikimate <=> Shikimate. Shikimate + NADP+ <=> 3-Dehydroshikimate + NADPH + H+ (R02413, EC 1.1.1.25). Catalysed by shikimate dehydrogenase: aroE (FE240_16440).
5) Shikimate <=> Shikimate 3-phosphate. ATP + Shikimate <=> ADP + Shikimate 3-phosphate (R02412, EC 2.7.1.71). Catalysed by shikimate kinase: aroK (FE240_02300).
6) Shikimate 3-phosphate <=> 5-O-(1-Carboxyvinyl)-3-phosphoshikimate. Phosphoenolpyruvate + Shikimate 3-phosphate <=> Orthophosphate + 5-O-(1-Carboxyvinyl)-3-phosphoshikimate (R03460, EC 2.5.1.19). Catalysed by 3-phosphoshikimate 1-carboxyvinyltransferase: aroA (FE240_09145).
7) 5-O-(1-Carboxyvinyl)-3-phosphoshikimate <=> Chorismate. 5-O-(1-Carboxyvinyl)-3-phosphoshikimate <=> Chorismate + Orthophosphate (R01714, EC 4.2.3.5). Catalysed by chorismate synthase: aroC (FE240_09190).

Tryptophan biosynthesis, chorismate => tryptophan (module M00023, complete in this genome):
1) Chorismate <=> Anthranilate. Chorismate + Ammonia <=> Anthranilate + Pyruvate + H2O (R00985, EC 4.1.3.27). Catalysed by anthranilate synthase component I: FE240_04435; anthranilate synthase component II: FE240_04430. Alternatively: Chorismate + L-Glutamine <=> Anthranilate + Pyruvate + L-Glutamate (R00986, EC 4.1.3.27). Catalysed by anthranilate synthase component I: FE240_04435; anthranilate synthase component II: FE240_04430.
2) Anthranilate <=> N-(5-Phospho-D-ribosyl)anthranilate. N-(5-Phospho-D-ribosyl)anthranilate + Diphosphate <=> Anthranilate + 5-Phospho-alpha-D-ribose 1-diphosphate (R01073, EC 2.4.2.18). Catalysed by anthranilate phosphoribosyltransferase: trpD (FE240_04425).
3) N-(5-Phospho-D-ribosyl)anthranilate <=> 1-(2-Carboxyphenylamino)-1-deoxy-D-ribulose 5-phosphate (R03509, EC 5.3.1.24). Catalysed by indole-3-glycerol phosphate synthase / phosphoribosylanthranilate isomerase: trpCF (FE240_04420).
4) 1-(2-Carboxyphenylamino)-1-deoxy-D-ribulose 5-phosphate <=> Indoleglycerol phosphate. 1-(2-Carboxyphenylamino)-1-deoxy-D-ribulose 5-phosphate <=> Indoleglycerol phosphate + CO2 + H2O (R03508, EC 4.1.1.48). Catalysed by indole-3-glycerol phosphate synthase / phosphoribosylanthranilate isomerase: trpCF.
5) Indoleglycerol phosphate <=> L-Tryptophan. L-Serine + Indoleglycerol phosphate <=> L-Tryptophan + D-Glyceraldehyde 3-phosphate + H2O (R02722, EC 4.2.1.20). Catalysed by tryptophan synthase alpha chain: trpA (FE240_04410); tryptophan synthase beta chain: trpB (FE240_04415).

Glyoxylate cycle (module M00012, complete in this genome):
1) Acetyl-CoA + Oxaloacetate <=> Citrate. Citrate + CoA <=> Acetyl-CoA + H2O + Oxaloacetate (R00351, EC 2.3.3.1, 2.3.3.5). Catalysed by citrate synthase: FE240_07060; 2-methylcitrate synthase: prpC (FE240_08235).
2) Citrate <=> cis-Aconitate. Citrate <=> cis-Aconitate + H2O (R01325, EC 4.2.1.3). Catalysed by aconitate hydratase 2 / 2-methylisocitrate dehydratase: acnB (FE240_14090).
3) cis-Aconitate <=> Isocitrate. Isocitrate <=> cis-Aconitate + H2O (R01900, EC 4.2.1.3). Catalysed by aconitate hydratase 2 / 2-methylisocitrate dehydratase: acnB.
4) Isocitrate <=> Glyoxylate. Isocitrate <=> Succinate + Glyoxylate (R00479, EC 4.1.3.1). Catalysed by isocitrate/methylisocitrate lyase: aceA (FE240_10165).
5) Acetyl-CoA + Glyoxylate <=> (S)-Malate. (S)-Malate + CoA <=> Acetyl-CoA + H2O + Glyoxylate (R00472, EC 2.3.3.9). Catalysed by malate synthase: FE240_10160.
6) (S)-Malate <=> Oxaloacetate. (S)-Malate + NAD+ <=> Oxaloacetate + NADH + H+ (R00342, EC 1.1.1.37). Catalysed by malate dehydrogenase: mdh (FE240_16080).

Threonine biosynthesis, aspartate => homoserine => threonine (module M00018, complete in this genome):
1) L-Aspartate <=> 4-Phospho-L-aspartate. ATP + L-Aspartate <=> ADP + 4-Phospho-L-aspartate (R00480, EC 2.7.2.4). Catalysed by aspartate kinase: lysC (FE240_06440), FE240_14640; bifunctional aspartokinase / homoserine dehydrogenase 1: thrA (FE240_04775); bifunctional aspartokinase / homoserine dehydrogenase 2: FE240_17290.
2) 4-Phospho-L-aspartate <=> L-Aspartate 4-semialdehyde. L-Aspartate 4-semialdehyde + Orthophosphate + NADP+ <=> 4-Phospho-L-aspartate + NADPH + H+ (R02291, EC 1.2.1.11). Catalysed by aspartate-semialdehyde dehydrogenase: asd (FE240_06430), FE240_07755.
3) L-Aspartate 4-semialdehyde <=> L-Homoserine. L-Homoserine + NAD+ <=> L-Aspartate 4-semialdehyde + NADH + H+ (R01773, EC 1.1.1.3). Catalysed by bifunctional aspartokinase / homoserine dehydrogenase 1: thrA; bifunctional aspartokinase / homoserine dehydrogenase 2: FE240_17290. Alternatively: L-Homoserine + NADP+ <=> L-Aspartate 4-semialdehyde + NADPH + H+ (R01775, EC 1.1.1.3). Catalysed by bifunctional aspartokinase / homoserine dehydrogenase 1: thrA; bifunctional aspartokinase / homoserine dehydrogenase 2: FE240_17290.
4) L-Homoserine <=> O-Phospho-L-homoserine. ATP + L-Homoserine <=> ADP + O-Phospho-L-homoserine (R01771, EC 2.7.1.39). Catalysed by homoserine kinase: thrB (FE240_04780).
5) O-Phospho-L-homoserine <=> L-Threonine. O-Phospho-L-homoserine + H2O <=> L-Threonine + Orthophosphate (R01466, EC 4.2.3.1). Catalysed by threonine synthase: thrC (FE240_04785).

Leucine biosynthesis, 2-oxoisovalerate => 2-oxoisocaproate (module M00432, complete in this genome):
1) 3-Methyl-2-oxobutanoic acid + Acetyl-CoA <=> alpha-Isopropylmalate. alpha-Isopropylmalate + CoA <=> Acetyl-CoA + 3-Methyl-2-oxobutanoic acid + H2O (R01213, EC 2.3.3.13). Catalysed by 2-isopropylmalate synthase: leuA (FE240_01170).
2) alpha-Isopropylmalate <=> (2R,3S)-3-Isopropylmalate. alpha-Isopropylmalate <=> 2-Isopropylmaleate + H2O (R03968, EC 4.2.1.33). Catalysed by 3-isopropylmalate/(R)-2-methylmalate dehydratase large subunit: leuC (FE240_01160); 3-isopropylmalate/(R)-2-methylmalate dehydratase small subunit: leuD (FE240_01155). Then: (2R,3S)-3-Isopropylmalate <=> 2-Isopropylmaleate + H2O (R04001, EC 4.2.1.33). Catalysed by 3-isopropylmalate/(R)-2-methylmalate dehydratase large subunit: leuC; 3-isopropylmalate/(R)-2-methylmalate dehydratase small subunit: leuD.
